De Novo Triacylglycerol Biosynthesis TG(18:1(9Z)/20:4(5Z,8Z,11Z,14Z)/22:1(13Z)) (SMP0090577, PW091597)

Organism: Rattus norvegicus
Category: Metabolic

Description
A triglyceride (TG, triacylglycerol, TAG, or triacylglyceride) is an ester derived from glycerol and three fatty acids. Triglycerides are the main constituents of body fat in humans and other animals, as well as vegetable fat. They are also present in the blood to enable the bidirectional transference of adipose fat and blood glucose from the liver, and are a major component of human skin oils (Wikipedia). De novo biosynthesis of triglycerides is also known as the phosphatidic acid pathway, and it is mainly associated with the liver and adipose tissue. All membrane-localized enzymes are coloured dark green in the image. First, dihydroxyacetone phosphate (or glycerone phosphate) from glycolysis is used by the cytosolic enzyme glycerol-3-phosphate dehydrogenase [NAD(+)] to synthesize sn-glycerol 3-phosphate. Second, the mitochondrial outer membrane enzyme glycerol-3-phosphate acyltransferase esterifies an acyl-group to the sn-1 position of sn-glycerol 3-phosphate to form 1-acyl-sn-glycerol 3-phosphate (lysophosphatidic acid or LPA). The next three steps are localized to the endoplasmic reticulum membrane. The enzyme 1-acyl-sn-glycerol-3-phosphate acyltransferase converts LPA into phosphatidic acid (1,2-diacyl-sn-glycerol 3-phosphate) by esterifying an acyl-group to the sn-2 position of the glycerol backbone. Next, magnesium-dependent phosphatidate phosphatase catalyzes the conversion of phosphatidic acid into diacylglycerol. Last, the enzyme diacylglycerol O-acyltransferase synthesizes triacylglycerol from diacylglycerol and a fatty acyl-CoA.

Proteins
Glycerol-3-phosphate dehydrogenase [NAD(+)] (Gpd1l, D3ZAP9); Glycerol-3-phosphate acyltransferase 2, mitochondrial (Gpat2, D3ZI76); 1-acylglycerol-3-phosphate O-acyltransferase 1; Lipin 2; Diacylglycerol O-acyltransferase 1 (Dgat1, Q9ERM3)

Metabolites
Arachidonyl-CoA; Coenzyme A; DG(18:1(9Z)/20:4(5Z,8Z,11Z,14Z)/0:0); Dihydroxyacetone phosphate; Erucoyl-CoA; Glycerol 3-phosphate; Hydrogen Ion; LPA(18:1(9Z)/0:0); NAD; NADH; Oleoyl-CoA; PA(18:1(9Z)/20:4(5Z,8Z,11Z,14Z)); Phosphate; TG(18:1(9Z)/20:4(5Z,8Z,11Z,14Z)/22:1(13Z)); Water

Steps
1. NADH + Dihydroxyacetone phosphate + Hydrogen Ion => NAD + Glycerol 3-phosphate; catalysed by Glycerol-3-phosphate dehydrogenase [NAD(+)], cytoplasmic (Gpd1l)
2. Oleoyl-CoA + Glycerol 3-phosphate => Coenzyme A + LPA(18:1(9Z)/0:0); catalysed by Glycerol-3-phosphate acyltransferase 2, mitochondrial (Gpat2)
3. Transport: LPA(18:1(9Z)/0:0) [Mitochondrial Outer Membrane] => LPA(18:1(9Z)/0:0) [Endoplasmic Reticulum Membrane]
4. LPA(18:1(9Z)/0:0) + Arachidonyl-CoA => Coenzyme A + PA(18:1(9Z)/20:4(5Z,8Z,11Z,14Z)); catalysed by 1-acylglycerol-3-phosphate O-acyltransferase 1
5. PA(18:1(9Z)/20:4(5Z,8Z,11Z,14Z)) + Water => DG(18:1(9Z)/20:4(5Z,8Z,11Z,14Z)/0:0) + Phosphate; catalysed by Lipin 2
6. DG(18:1(9Z)/20:4(5Z,8Z,11Z,14Z)/0:0) + Erucoyl-CoA => Coenzyme A + TG(18:1(9Z)/20:4(5Z,8Z,11Z,14Z)/22:1(13Z)); catalysed by Diacylglycerol O-acyltransferase (Dgat1)

Linked pathways
Glycolysis via Dihydroxyacetone phosphate